1334_or_mb1_mdr_rdr_dp_mb2_lib_bz_fix (JorgeAEP/JorgeEspejel_MasterThesis), a genome-scale metabolic model of an organism or community that the file does not name: subsystems with one or two reactions
The model file names no subsystems; reactions are grouped by the subsystem or pathway that their identifiers have in BiGG, VMH, KEGG or MetaCyc, so a group may be only a fragment of its pathway.

Benzoate degradation
- CoA + 3-Oxoadipyl-CoA → Acetyl-CoA + Succinyl-CoA in the cytosol. 3-oxoadipyl-CoA thiolase (EC 2.3.1.16, 2.3.1.174), encoded by BIPGIN_02536 or BIPGIN_03774.

Urea cycle and metabolism of amino groups
- 4-Aminobutanal + H2O + NADP+ ⇌ 4-Aminobutanoate + 2 H+ + NADPH in the cytosol. 4-Aminobutyraldehyde:NAD+ oxidoreductase (EC 1.2.1.3), encoded by BIPGIN_02277 or BIPGIN_02729 or BIPGIN_03919.

Aromatic Acid Breakdown
- 4-Hydroxyphenylacetaldehyde + H2O + NAD+ ⇌ 4-Hydroxyphenylacetate + 2 H+ + NADH in the cytosol. Aldehyde dehydrogenase  4 hydroxyphenylacetaldehyde  NAD (EC 1.2.1.53), encoded by BIPGIN_03495.
- 5-Carboxy-2-oxohept-3-enedioate + H+ → 2-Hydroxyhepta-2-4-dienedioate + CO2 in the cytosol. OPET decarboxylase, encoded by BIPGIN_03836.

Aminosugars metabolism
- N-Acetyl-D-glucosamine 6-phosphate ⇌ N-Acetyl-D-glucosamine 1-phosphate in the cytosol. Phosphoacetylglucosamine mutase (EC 5.4.2.3), encoded by BIPGIN_02913.

Vitamins and Cofactor Biosynthesis
- CoA + H2O → 2 H+ + Pantetheine 4'-phosphate + Adenosine 3',5'-bisphosphate in the cytosol. Acyl Carrier Protein Synthase (EC 3.6.1.-), encoded by BIPGIN_02421.

Energy Production and Conversion
- Acetate + ATP + CoA → Acetyl-CoA + AMP + Diphosphate in the cytosol. Acetyl-CoA synthetase, encoded by BIPGIN_01002.
- L-Malate + Menaquinone 7 → Menaquinol 7 + Oxaloacetate in the cytosol. Malate dehydrogenase (menaquinone 7 as acceptor), encoded by BIPGIN_03293.

Alternate Carbon, Butanediol Metabolism
- R Acetoin + CoA + NAD+ → Acetaldehyde + Acetyl-CoA + H+ + NADH in the cytosol. Acetoin dehydrogenase, encoded by BIPGIN_00854 or BIPGIN_02452 or BIPGIN_04661.

Pyruvate Met
- Acetyl phosphate + H2O → Acetate + H+ + Phosphate in the cytosol. Acylphosphatase (2) (EC 3.6.1.7), encoded by BIPGIN_00583.

Nucleotides
- DAMP + DATP ⇌ 2 DADP in the cytosol. Adenylate kinase (d form), encoded by BIPGIN_04680.
- ATP + H+ + Sulfate → Adenosine 5'-phosphosulfate + Diphosphate in the cytosol. Sulfate adenylyltransferase (EC 2.7.7.4), encoded by BIPGIN_02697 or (BIPGIN_02696 and BIPGIN_02697).

Selenoamino acid metabolism
- ATP + H+ + Selenate → Adenylylselenate + Diphosphate in the cytosol. Selenate adenylyltransferase (EC 2.7.7.4), encoded by BIPGIN_02697.
- Adenylylselenate + ATP → 3'-Phosphoadenylylselenate + ADP + H+ in the cytosol. Adenylyl-selenate kinase (EC 2.7.1.25), encoded by BIPGIN_02697.

aminophosphonate metabolism
- Pyruvate + 2-Aminoethylphosphonate → L-Alanine + Phosphonoacetaldehyde in the cytosol. 2 aminoethylphosphonate pyruvate transaminase (EC 2.6.1.37), encoded by BIPGIN_00820.
- Phosphonoacetaldehyde + H2O → Acetaldehyde + Phosphate in the cytosol. Phosphonoacetaldehyde hydrolase (EC 3.11.1.1), encoded by BIPGIN_00820.

Thiamine metabolism
- 5-amino-1-(5-phospho-D-ribosyl)imidazole + 2 H+ → 4-Amino-5-hydroxymethyl-2-methylpyrimidine + Glycolaldehyde + Phosphate in the cytosol. 4 amino 5 hydroxymethyl 2 methylpyrimidine synthetase, encoded by BIPGIN_03361.

Coenzymes and prosthetic groups
- 5-amino-1-(5-phospho-D-ribosyl)imidazole + H2O → 4-Amino-5-hydroxymethyl-2-methylpyrimidine + Glycolaldehyde + 0.5 O2 + Phosphate in the cytosol. 4 amino 5 hydroxymethyl 2 methylpyrimidine synthetase, encoded by BIPGIN_03361.

IMP Biosynthesis
- 5-amino-1-(5-phospho-D-ribosyl)imidazole + CO2 ⇌ 5-amino-1-(5-phospho-D-ribosyl)imidazole-4-carboxylate + H+ in the cytosol. Phosphoribosylaminoimidazole carboxylase (EC 4.1.1.21), encoded by BIPGIN_01212 or (BIPGIN_00322 and BIPGIN_00323).

Lysine degradation
- H2O + (S)-Methylmalonate semialdehyde + NAD+ ⇌ 2 H+ + Methylmalonate + NADH in the cytosol. ALDH_1, no gene assigned.
- Glutaryl-CoA mitochondria ⇌ Crotonoyl-CoA + H+ + CO2 in the cytosol. GCDH, no gene assigned.

Ubiquinone Biosynthesis
- 2-Demethylmenaquinone 8 + S-Adenosyl-L-methionine + H+ → S-Adenosyl-L-homocysteine + Menaquinol 8 in the cytosol. S-adenosylmethione:2-demthylmenaquinone methyltransferase (menaquinone 8), encoded by BIPGIN_02687.

Pentose and glucuronate interconversions
- L-Arabinose + H+ + NADPH → L Arabinitol + NADP+ in the cytosol. Arabinose reductase (EC 1.1.1.2, 1.1.1.21), encoded by BIPGIN_00481 or BIPGIN_03618.
- ATP + D-Ribulose → ADP + H+ + D-Ribulose 5-phosphate in the cytosol. D-ribulokinase (D-ribulose) (EC 2.7.1.16, 2.7.1.47), encoded by BIPGIN_01303.

Alternate Carbon and Nitrogen source, Ectoine Metabolism
- L-Aspartate 4-semialdehyde + H2O + NADP+ → L-Aspartate + 2 H+ + NADPH in the cytosol. L aspartate semialdehyde dehydrogenase  NADP, encoded by BIPGIN_04327.

arsenate detoxification II
- Arsenate + Reduced thioredoxin + H+ → Arsenite + H2O + Oxidized thioredoxin in the cytosol. Arsenate reductase (thioredoxin) (EC 1.20.4.1, 1.20.4.4), encoded by BIPGIN_02508.

Alternate Carbon and Nitrogen source, Nucleotide Metabolism
- 3-Ureidoisobutyrate + H2O + 2 H+ → L-3-Amino-isobutanoate + CO2 + Ammonium in the cytosol. Beta ureidopropionase, encoded by BIPGIN_02275.

Pyrimidine metabolism
- N-Carbamoyl-beta-alanine + H2O + 2 H+ → Beta-Alanine + CO2 + Ammonium in the cytosol. Beta-ureidopropionase (EC 3.5.1.6), encoded by BIPGIN_00802 or BIPGIN_02275.
- CTP + H2O + H+ → Ammonium + UTP in the cytosol. DCTP deaminase (EC 3.5.4.13), encoded by BIPGIN_01866.

ROS Detoxification
- 2 Hydrogen peroxide → 2 H2O + O2 in the cytosol. Catalase (EC 1.11.1.21, 1.11.1.6), encoded by BIPGIN_00419 or BIPGIN_02735.
- 2 H+ + 2 Superoxide anion → Hydrogen peroxide + O2 in the cytosol. Superoxide dismutase (EC 1.15.1.1), encoded by BIPGIN_03798.

Carbon metabolism
- Carbon monoxide + 2 Oxidized ferredoxin + H2O ⇌ CO2 + 2 Reduced ferredoxin + 2 H+ in the cytosol. MNXR26399, encoded by BIPGIN_03848 and BIPGIN_03849 and BIPGIN_03850.

Sulfite metabolism
- Hydrogen cyanide + Thiosulfate → H+ + Sulfite + Thiocyanate in the cytosol. Cyanide sulfurtransferase (EC 2.8.1.1), encoded by BIPGIN_01885 or BIPGIN_01909 or BIPGIN_01911 or BIPGIN_03202 or BIPGIN_04483.
- Mercaptopyruvate + Sulfite → Pyruvate + Thiosulfate in the cytosol. 3-Mercaptopyruvate:Cyanide Sulfurtransferase, no gene assigned.

Energy Metabolism
- 2 Ferricytochrome c [cytosol] + H+ [cytosol] + Menaquinol 8 [cytosol] → 2 Ferrocytochrome C [cytosol] + 3 H+ [periplasm] + Menaquinone 8 [cytosol]. Menaquinone cytochrome oxidoreductase (periplasmic) 3 proton translocated / 2e-, encoded by BIPGIN_00888.

Folate biosynthesis
- Dihydroneopterin → 2 Amino 4 hydroxy 6 hydroxymethyl 7 8 dihydropteridine + Glycolaldehyde in the cytosol. Dihydroneopterin aldolase, encoded by BIPGIN_01353.
- 2 Amino 4 hydroxy 6 hydroxymethyl 7 8 dihydropteridine + 4-Aminobenzoate → Dihydropteroate + H2O in the cytosol. Dihydropteroate synthase, encoded by BIPGIN_01354.

Phenylacetyl-CoA pathway
- CoA + 2 H2O + 1,2-Dihydroxy-1,2-dihydrophenylacetyl-CoA → (3S)-3-Hydroxyadipyl-CoA + Acetyl-CoA + H+ + Hydrogen in the cytosol. 1,2-Dihydroxy-1,2-dihydrophenylacetyl-CoA Hydratase/Isomerase/Ketothiolase complex, encoded by BIPGIN_02536 and BIPGIN_02550.

Inositol Metabolism
- D-2,3-Diketo 4-deoxy-epi-inositol + H2O → 2-Deoxy-5-keto-D-gluconic acid + H+ in the cytosol. D-2,3-Diketo 4-deoxy-epi-inositol dehydratase (EC 3.7.1), encoded by BIPGIN_00684 and BIPGIN_00700.
- CoA + Malonate semialdehyde + NAD+ → Acetyl-CoA + CO2 + NADH in the cytosol. Methylmalonate-semialdehyde dehydrogenase (malonic semialdehyde) (EC 1.2.1.18, 1.2.1.27), encoded by BIPGIN_00699.

Formaldehyde Metabolism
- 2 Formaldehyde + H2O → Formate + H+ + Methanol in the cytosol. Formaldehyde dismutase, encoded by BIPGIN_00953.

Methane metabolism
- Formate + NAD+ → CO2 + NADH in the cytosol. Formate dehydrogenase (EC 1.2.1.2), encoded by BIPGIN_00723 and BIPGIN_02062.

Cholesterol metabolism
- Farnesyl diphosphate + Isopentenyl diphosphate → Geranylgeranyl diphosphate + Diphosphate in the cytosol. Farnesyltranstransferase (EC 2.5.1.29), encoded by BIPGIN_04591.

Teichoic acid biosynthesis
- CTP + Glycerol 3-phosphate + H+ → CDPglycerol + Diphosphate in the cytosol. Glycerol-3-phosphate cytidylyltransferase (EC 2.7.7.39), no gene assigned.
- All trans Hexaprenyl diphosphate + Isopentenyl diphosphate → All-trans-Heptaprenyl diphosphate + Diphosphate in the cytosol. Trans-hexaprenyltranstransferase (EC 2.5.1.-), encoded by BIPGIN_02689.

One carbon pool by folate
- S Aminomethyldihydrolipoylprotein + 5,6,7,8-Tetrahydrofolate → Dihydrolipolprotein + 5,10-Methylenetetrahydrofolate + Ammonium in the cytosol. Glycine cleavage complex (EC 2.1.2.10), encoded by BIPGIN_00762 or BIPGIN_04610.

Terpenoid backbone biosynthesis
- Geranylgeranyl diphosphate + Isopentenyl diphosphate → All trans Pentaprenyl diphosphate + Diphosphate in the cytosol. Geranylgeranyltranstransferase (EC 2.5.1.81), no gene assigned.
- Isopentenyl diphosphate + All trans Pentaprenyl diphosphate → All trans Hexaprenyl diphosphate + Diphosphate in the cytosol. Trans pentaprenyltranstransferase (EC 2.5.1.-), no gene assigned.

PEP-dependent transporter
- Phosphoenolpyruvate [cytosol] + Alpha D-glucose [extracellular space] → Pyruvate [cytosol] + Alpha-D-glucose 6 phosphate [cytosol]. GLCADpts, encoded by BIPGIN_02263 or BIPGIN_02264.

Glucan Metabolism
- Beta-1,3/1,4-glucan (Barley, n=4, Glc beta1->3,4 Glc) + 3 H2O → 4 D-Glucose in the cytosol. Glucan hydrolysis by beta-1,4- and beta-1,3 glucosidase, encoded by BIPGIN_02457 or BIPGIN_02669.
- Beta-1,3/1,4-glucan (Barley, n=6, Glc beta1->3,4 Glc) + 5 H2O → 6 D-Glucose in the cytosol. Glucan hydrolysis by beta-1,4- and beta-1,3 glucosidase, encoded by BIPGIN_02457 or BIPGIN_02669.

Photorespiration/Glyoxylate Degredation
- Glyoxylate + H+ + NADH + Ammonium → Glycine + H2O + NAD+ in the cytosol. Gylcine dehydrogenase (deamidating), encoded by BIPGIN_01712.

Glutathione metabolism
- 2 Reduced glutathione + Hydrogen peroxide → Oxidized glutathione + 2 H2O in the cytosol. Glutathione peridoxase (EC 1.11.1.9), encoded by BIPGIN_00954 or BIPGIN_03386 or BIPGIN_04651.
- 5-Oxoproline + ATP + 2 H2O → ADP + L-Glutamate + H+ + Phosphate in the cytosol. 5-Oxoproline amidohydrolase (ATP-hydrolysing) (ir) (EC 3.5.2.9), encoded by BIPGIN_02151 or (BIPGIN_01032 and BIPGIN_01033).

Tyrosine metabolism
- 2-Hydroxyhepta-2-4-dienedioate ⇌ 2-Oxohept-3-ene-1,7-dioate in the cytosol. 2-hydroxyhepta-2,4-diene-1,7-dioate isomerase, encoded by BIPGIN_02351 or BIPGIN_03836.
- 2-Oxohept-3-ene-1,7-dioate + H2O → 2,4-Dihydroxyhept-2-enedioate in the cytosol. 2-oxo-hept-3-ene-1,7-dioate hydratase (EC 4.2.1.-), encoded by BIPGIN_02255.

Aromatic Compounds Degradation, Toluene Pathway
- 2-Hydroxymuconate semialdehyde + H2O → Formate + 2 H+ + 2-Oxopent-4-enoate in the cytosol. 2 hydroxymuconic semi aldehyde (EC 3.7.1.9), no gene assigned.

Amino acid metabolism: Valine, Leucine and Isoleucine biosynthesis
- (S)-2-Aceto-2-hydroxybutanoate → (R)-3-Hydroxy-3-methyl-2-oxopentanoate in the cytosol. Ketol-acid reductoisomerase, encoded by BIPGIN_03308.
- (R)-3-Hydroxy-3-methyl-2-oxopentanoate + H+ + NADPH → (R)-2,3-Dihydroxy-3-methylpentanoate + NADP+ in the cytosol. Ketol-acid reductoisomerase, (R)-2,3-Dihydroxy-3-methylpentanoate forming, encoded by BIPGIN_03308.

Fatty acid elongation
- Acetyl-CoA + 20 H+ + 7 Malonyl CoA + 14 NADPH → 7 CO2 + 8 CoA + 6 H2O + Hexadecanoate (n-C16:0) + 14 NADP+ in the cytosol. B-ketoacyl synthetase (palmitate, n-C16:0) (EC 2.3.1.41, 2.3.1.85), encoded by (BIPGIN_01816 and BIPGIN_03379) or (BIPGIN_02873 and BIPGIN_03379) or (BIPGIN_01816 and BIPGIN_03379 and BIPGIN_03761).

Laminarine Metabolism
- H2O + Laminaribiose → 2 D-Glucose in the cytosol. Laminaribiase, encoded by BIPGIN_02457 or BIPGIN_02669.

Alternate Carbon
- D-Mannose ⇌ D-Glucose in the cytosol. Manose epimerase, no gene assigned.

Cell Wall/Membrane/Envelope Metabolism
- H2O + 1D-myo-Inositol 1-phosphate → Myo-Inositol + Phosphate in the cytosol. Myo-inositol 1-phosphatase, encoded by BIPGIN_00712.
- Phosphoenolpyruvate + UDP-N-acetyl-D-glucosamine → Phosphate + UDP-N-acetyl-3-O-(1-carboxyvinyl)-D-glucosamine in the cytosol. UDP-N-acetylglucosamine 1-carboxyvinyltransferase, encoded by BIPGIN_03330.

Cofactor biosynthesis: Folate biosynthesis
- 2 H+ + 5,10-Methylenetetrahydrofolate + NADPH → 5-Methyltetrahydrofolate + NADP+ in the cytosol. 5, 10 methylenetetrahydrofolate reductase NADPH (EC 1.5.1.20), encoded by BIPGIN_01460.

Nicotinate and nicotinamide metabolism
- H+ + Nicotinate + 5-Phospho-alpha-D-ribose 1-diphosphate ⇌ Nicotinate D-ribonucleotide + Diphosphate in the cytosol. NAPRTase (rev) (EC 2.4.2.11), encoded by BIPGIN_03254.

beta-Alanine metabolism
- L-Carnosine + H2O → Beta-Alanine + L-Histidine in the cytosol. Nalpha-(beta-alanyl)-L-histidine hydrolase IR, encoded by BIPGIN_03652.

Other
- H+ + Ammonia ⇌ Ammonium in the cytosol. Ammomnium proton dissociation, spontaneous (no gene).

NO3 transport
- Nitrate [extracellular space] ⇌ Nitrate [cytosol]. Nitrate transport, extracellular, encoded by BIPGIN_00679 or BIPGIN_01129.

Biomass and maintenance functions
- ATP + H2O → ADP + H+ + Phosphate in the cytosol. Nucleoside-triphosphatase (ATP) (EC 3.6.1.15, 3.6.1.3, 3.6.1.5, 3.6.1.8, 3.6.3.1, 3.6.3.10, 3.6.3.11, 3.6.3.12, 3.6.3.14, 3.6.3.15, 3.6.3.16, 3.6.3.17, 3.6.3.18, 3.6.3.19, 3.6.3.2, 3.6.3.20, 3.6.3.21, 3.6.3.22, 3.6.3.23, 3.6.3.24, 3.6.3.25, 3.6.3.26, 3.6.3.27, 3.6.3.28, 3.6.3.29, 3.6.3.3, 3.6.3.30, 3.6.3.31, 3.6.3.32, 3.6.3.33, 3.6.3.34, 3.6.3.35, 3.6.3.36, 3.6.3.37, 3.6.3.38, 3.6.3.39, 3.6.3.4, 3.6.3.40, 3.6.3.41, 3.6.3.42, 3.6.3.43, 3.6.3.44, 3.6.3.46, 3.6.3.47, 3.6.3.48, 3.6.3.49, 3.6.3.5, 3.6.3.50, 3.6.3.51, 3.6.3.52, 3.6.3.53, 3.6.3.54, 3.6.3.6, 3.6.3.7, 3.6.3.8, 3.6.3.9, 3.6.4.1, 3.6.4.10, 3.6.4.11, 3.6.4.12, 3.6.4.13, 3.6.4.2, 3.6.4.3, 3.6.4.4, 3.6.4.5, 3.6.4.6, 3.6.4.7, 3.6.4.8, 3.6.4.9), encoded by BIPGIN_01943 or BIPGIN_02986 or BIPGIN_03182.
- ATP + H2O → ADP + H+ + Phosphate in the cytosol. ATP maintenance requirement (EC 3.6.1.15, 3.6.1.3, 3.6.1.5), no gene assigned.

Ubiquinone and other terpenoid-quinone biosynthesis
- All-trans-Heptaprenyl diphosphate + Isopentenyl diphosphate → All-trans-Octaprenyl diphosphate + Diphosphate in the cytosol. R05611, no gene assigned.

Pantothenate and CoA biosynthesis
- Beta-Alanine + ATP + (R)-Pantoate → AMP + H+ + (R)-Pantothenate + Diphosphate in the cytosol. Pantoate---beta-alanine ligase (EC 6.3.2.1), encoded by BIPGIN_01347.

Gluconeogenesis
- H+ + Lipoamide + Pyruvate → S-Acetyldihydrolipoamide + CO2 in the cytosol. Pyruvate dehydrogenase (lipoamide) (EC 1.2.4.1), encoded by BIPGIN_01004 or (BIPGIN_02379 and BIPGIN_04540).
- S-Acetyldihydrolipoamide + CoA ⇌ Acetyl-CoA + Dihydrolipoamide in the cytosol. Pyruvate dehydrogenase (dihydrolipoamide) reversible (EC 2.3.1.12, 2.3.1.168), encoded by BIPGIN_00136 or BIPGIN_02617 or BIPGIN_04540.

Pyruvate metabolism/TCA Reactions
- Bicarbonate + Phosphoenolpyruvate → Oxaloacetate + Phosphate in the cytosol. Phosphoenolpyruvate carboxylase, encoded by BIPGIN_00898.

Glyoxylate Biosynthesis
- L 1 Pyrroline 3 hydroxy 5 carboxylate + H2O + H+ ⇌ L 4 Hydroxyglutamate semialdehyde in the cytosol. PHCHGS, no gene assigned.

Calvin cycle/Pentose phosphate pathway
- D-Fructose 6-phosphate + Phosphate → Acetyl phosphate + D-Erythrose 4-phosphate + H2O in the cytosol. Phosphoketolase (fructose-6-phosphate utilizing), encoded by BIPGIN_01365.

CoA Biosynthesis
- D-4'-Phosphopantothenate + ATP + L-Cysteine → N-((R)-4-Phosphopantothenoyl)-L-cysteine + AMP + H+ + Diphosphate in the cytosol. 4'-Phosphopantothenate:L-cysteine ligase (EC 6.3.2.5), encoded by BIPGIN_03613.

Pyridoxine Metabolism
- 2 Hydrogen peroxide + Pyridoxamine → 2 H2O + Ammonium + 0.5 O2 + Pyridoxal in the cytosol. Pyridoxal oxidase (EC 1.4.3.5), encoded by BIPGIN_00011.

Raffinose Metabolism
- H2O + Raffinose → D-Fructose + Melibiose in the cytosol. Raffinose hydrolyzing enzyme (EC 3.2.1.26), encoded by BIPGIN_01099 or BIPGIN_02679.

Alternate Carbon source
- H2O + Raffinose → D-Fructose + Melibiose in the periplasm. Raffinose hydrolase (EC 3.2.1.26), encoded by BIPGIN_01099.

Oxidoreduction of electron transfer metabolites
- H+ + NADPH + Succinyl-CoA ⇌ CoA + NADP+ + Succinic semialdehyde in the cytosol. Succinyl-coA reductase (NADPH) (EC 1.2.1.76), encoded by BIPGIN_00304.

Transport of unknown mechanism
- Succinate [extracellular space] ⇌ Succinate [cytosol]. Succinate transport via diffusion, no gene assigned.

Aminosugar metabolism
- UDP-N-acetyl-D-glucosamine ⇌ UDP-N-acetyl-D-galactosamine in the cytosol. UDP-N-acetylglucosamine 4-epimerase (EC 5.1.3.2, 5.1.3.7), encoded by BIPGIN_03017 or BIPGIN_04139.

UREA CYCLE
- H2O + 2 H+ + Urea → CO2 + 2 Ammonium in the cytosol. Urease (EC 3.5.1.5), encoded by BIPGIN_01270 or BIPGIN_01273 or (BIPGIN_01267 and BIPGIN_01270) or (BIPGIN_01270 and BIPGIN_01272 and BIPGIN_01273) or (BIPGIN_01266 and BIPGIN_01267 and BIPGIN_01268 and BIPGIN_01269).